One subsystem of Path2Models BMID000000142199, a genome-scale metabolic model of Enterococcus faecalis D32: 20 reactions and 10 genes.
The model assigns no subsystems; reactions are grouped by the KEGG pathway of their KEGG reaction, so a group may be only a fragment of its pathway. Arrows are two-way because the pipeline did not curate directions.

- (6R)-5,10-methylenetetrahydrofolate + dUMP ⇌ dTMP + dihydrofolate(2-) in the intracellular. 5,10-Methylenetetrahydrofolate:dUMP C-methyltransferase (EC 2.1.1.45), encoded by EFD32_1319.
- H(+) + NADH(2-) + dihydrofolate(2-) ⇌ (6S)-5,6,7,8-tetrahydrofolate + NAD(+) in the intracellular. 5,6,7,8-tetrahydrofolate:NAD+ oxidoreductase (EC 1.5.1.3), encoded by EFD32_1320.
- H(+) + NADH(2-) + folate ⇌ dihydrofolate(2-) + NAD(+) in the intracellular. dihydrofolate:NAD+ oxidoreductase (EC 1.5.1.3), encoded by EFD32_1320.
- H(+) + dihydrofolate(2-) + NADPH ⇌ NADP(+) + (6S)-5,6,7,8-tetrahydrofolate in the intracellular. 5,6,7,8-tetrahydrofolate:NADP+ oxidoreductase (EC 1.5.1.3), encoded by EFD32_1320.
- H(+) + NADPH + folate ⇌ dihydrofolate(2-) + NADP(+) in the intracellular. dihydrofolate:NADP+ oxidoreductase (EC 1.5.1.3), encoded by EFD32_1320.
- (6R)-5,10-methylenetetrahydrofolate + NADP(+) ⇌ (6R)-5,10-methenyltetrahydrofolate + NADPH in the intracellular. 5,10-methylenetetrahydrofolate:NADP+ oxidoreductase (EC 1.5.1.5), encoded by EFD32_0793.
- H2O + N(1)-(5-phospho-D-ribosyl)glycinamide(1-) + (6R)-5,10-methenyltetrahydrofolate ⇌ 2 H(+) + N(2)-formyl-N(1)-(5-phospho-D-ribosyl)glycinamide(2-) + (6S)-5,6,7,8-tetrahydrofolate in the intracellular. R04326 (EC 2.1.2.2), encoded by EFD32_1512.
- H(+) + N(2)-formyl-N(1)-(5-phospho-D-ribosyl)glycinamide(2-) + (6S)-5,6,7,8-tetrahydrofolate ⇌ 10-formyltetrahydrofolate(2-) + N(1)-(5-phospho-D-ribosyl)glycinamide(1-) in the intracellular. 10-Formyltetrahydrofolate:5'-phosphoribosylglycinamide formyltransferase (EC 2.1.2.2), encoded by EFD32_1512 or EFD32_1459 or EFD32_1511.
- 10-formyltetrahydrofolate(2-) + 5-amino-1-(5-phospho-D-ribosyl)imidazole-4-carboxamide(2-) ⇌ 5-formamido-1-(5-phospho-D-ribosyl)imidazole-4-carboxamide(2-) + (6S)-5,6,7,8-tetrahydrofolate in the intracellular. 10-Formyltetrahydrofolate:5'-phosphoribosyl-5-amino-4-imidazolecarboxamide formyltransferase (EC 2.1.2.3), encoded by EFD32_1511 or EFD32_1459 or EFD32_1512.
- (6R)-5,10-methylenetetrahydrofolate + H2O + glycine ⇌ L-serine + (6S)-5,6,7,8-tetrahydrofolate in the intracellular. 5,10-Methylenetetrahydrofolate:glycine hydroxymethyltransferase (EC 2.1.2.1), encoded by EFD32_2120.
- (6S)-5,6,7,8-tetrahydrofolate + N-formylmethionyl-tRNA(fMet) ⇌ 10-formyltetrahydrofolate(2-) + Met-tRNA(Met) in the intracellular. 10-Formyltetrahydrofolate:L-methionyl-tRNA N-formyltransferase (EC 2.1.2.9), encoded by EFD32_2699.
- H2O + (6R)-5,10-methenyltetrahydrofolate ⇌ H(+) + 10-formyltetrahydrofolate(2-) in the intracellular. 5,10-Methenyltetrahydrofolate 5-hydrolase (decyclizing) (EC 3.5.4.9, 6.3.4.3), encoded by EFD32_0793.
- ATP + formate + (6S)-5,6,7,8-tetrahydrofolate ⇌ 10-formyltetrahydrofolate(2-) + ADP + phosphate in the intracellular. Formate:tetrahydrofolate ligase (ADP-forming) (EC 3.5.4.9, 6.3.4.3), encoded by EFD32_1459 or EFD32_1511 or EFD32_1512.
- 2 H(+) + 2 NADH(2-) + folate ⇌ (6S)-5,6,7,8-tetrahydrofolate + 2 NAD(+) in the intracellular. 5,6,7,8-tetrahydrofolate:NAD+ oxidoreductase (EC 1.5.1.3), encoded by EFD32_1320.
- (6R)-5,10-methylenetetrahydrofolate + NAD(+) ⇌ NADH(2-) + (6R)-5,10-methenyltetrahydrofolate in the intracellular. 5,10-methylenetetrahydrofolate:NAD+ oxidoreductase (EC 1.5.1.15, 1.5.1.5), encoded by EFD32_0793.
- H(+) + ATP + 5-Formyltetrahydrofolate ⇌ H(+) + (6R)-5,10-methenyltetrahydrofolate + ADP + phosphate in the intracellular. 5-Formyltetrahydrofolate cyclo-ligase (ADP-forming) (EC 6.3.3.2), encoded by EFD32_2404.
- 2 H(+) + 2 NADPH + folate ⇌ 2 NADP(+) + (6S)-5,6,7,8-tetrahydrofolate in the intracellular. 5,6,7,8-tetrahydrofolate:NADP+ oxidoreductase (EC 1.5.1.3), encoded by EFD32_1320.
- L-methionine zwitterion + (6S)-5,6,7,8-tetrahydrofolate ⇌ homocysteine zwitterion + 5-methyltetrahydrofolate(2-) in the intracellular. 5-Methyltetrahydrofolate:L-homocysteine S-methyltransferase (EC 2.1.1.13, 2.1.1.14), encoded by EFD32_0327.
- D-alanine zwitterion + (6R)-5,10-methylenetetrahydrofolate + H2O ⇌ 2-methylserine zwitterion + (6S)-5,6,7,8-tetrahydrofolate in the intracellular. 5,10-Methylenetetrahydrofolate:D-alanine 2-hydroxymethyltransferase (EC 2.1.2.7), encoded by EFD32_2120.
- NH4(+) + dihydrolipoylprotein + (6R)-5,10-methylenetetrahydrofolate ⇌ (6S)-5,6,7,8-tetrahydrofolate + S(8)-aminomethyldihydrolipoylprotein in the intracellular. S-aminomethyldihydrolipoylprotein:(6S)-tetrahydrofolate aminomethyltransferase (ammonia-forming) (EC 2.1.2.10), encoded by EFD32_2120.

Genes: EFD32_1512, EFD32_1459, EFD32_1511, EFD32_1319, EFD32_2120, EFD32_1320, EFD32_0793, EFD32_2404, EFD32_2699, EFD32_0327

Subsystem: One carbon pool by folate